One subsystem of AGORA2 Salmonella enterica subsp enterica serovar Poona str 2010K 2244, a genome-scale metabolic model of Salmonella enterica subsp enterica serovar Poona str 2010K 2244, version 2.01: 21 reactions and 37 genes.

1. Aminoacetone:Oxygen Oxidoreductase (Deaminating) (Flavin-Containing), EC 1.4.3.21, 1.4.3.4, 1.4.3.6
   ammonioacetone + H2O + O2 -> Hydrogen peroxide + methylglyoxal + Ammonium  (cytosol)
   Genes: WP_001094307.1

2. aspartate kinase, irreversible
   L-aspartate + ATP -> 4-Phospho-L-aspartate + ADP  (cytosol)
   Genes: 1328331.3.3169.peg or 1328331.3.4290.peg or 1328331.3.515.peg

3. aspartate-semialdehyde dehydrogenase, EC 1.2.1.11
   L-Aspartate 4-semialdehyde + NADP+ + phosphate <-> 4-Phospho-L-aspartate + H+ + NADPH  (cytosol)
   Genes: 1328331.3.3340_2.peg

4. Choline sulfate sulfohydrolase, EC 3.1.6.6
   Choline sulfate + H2O -> Choline + H+ + sulfate  (cytosol)
   Genes: L095_RS0121985

5. choline dehydrogenase, EC 1.1.1.-, 1.1.1.1
   Choline + NAD+ -> betaine aldehyde + H+ + NADH  (cytosol)
   Genes: L095_RS0106130 or WP_000645184.1 or WP_000864935.1 or L095_RS0114340 or WP_000152566.1 or L095_RS0113355

6. homoserine dehydrogenase (NADH), EC 1.1.1.3
   L-homoserine + NAD+ <-> L-Aspartate 4-semialdehyde + H+ + NADH  (cytosol)
   Genes: 1328331.3.3169_1.peg or 1328331.3.515_1.peg

7. homoserine dehydrogenase (NADPH), EC 1.1.1.3
   L-homoserine + NADP+ <-> L-Aspartate 4-semialdehyde + H+ + NADPH  (cytosol)
   Genes: 1328331.3.3169.peg or 1328331.3.515.peg

8. homoserine kinase, EC 2.7.1.39
   ATP + L-homoserine -> ADP + H+ + O-phosphonato-L-homoserine(2-)  (cytosol)
   Genes: 1328331.3.3170_6.peg

9. Threonine Synthase, EC 4.2.3.1
   H2O + O-phosphonato-L-homoserine(2-) -> phosphate + L-threonine  (cytosol)
   Genes: 1328331.3.3171.peg

10. Threonine aldolase
   L-threonine -> Acetaldehyde + Glycine  (cytosol)
   Genes: 1328331.3.3983.peg

11. glycine-cleavage complex, EC 1.4.4.2
   Glycine + H+ + Lipoylprotein -> S-Aminomethyldihydrolipoylprotein + CO2  (cytosol)
   Genes: L095_RS0103105

12. glycine cleavage complex, EC 2.1.2.10
   S-Aminomethyldihydrolipoylprotein + 5,6,7,8-Tetrahydrofolate -> Dihydrolipolprotein + 5,10-Methylenetetrahydrofolate + Ammonium  (cytosol)
   Genes: (L095_RS0103100 and L095_RS0103095) or (L095_RS0112350 or WP_001028588.1)

13. glycine-cleavage complex, EC 1.8.1.4
   Dihydrolipolprotein + NAD+ -> H+ + Lipoylprotein + NADH  (cytosol)
   Genes: (L095_RS0103105 and L095_RS0103100) or (unknown gene and L095_RS0103100 and unknown gene) or WP_024155076.1

14. Glycine Hydroxymethyltransferase, Reversible, EC 2.1.2.1
   L-serine + 5,6,7,8-Tetrahydrofolate <-> Glycine + H2O + 5,10-Methylenetetrahydrofolate  (cytosol)
   Genes: 1328331.3.1761.peg

15. glycine C-acetyltransferase, EC 2.3.1.29
   Acetyl-CoA + Glycine <-> L-2-amino-3-oxobutanoic acid + CoA  (cytosol)
   Genes: 1328331.3.331_4.peg

16. L-threonine dehydrogenase, EC 1.1.1.103
   NAD+ + L-threonine -> L-2-amino-3-oxobutanoic acid + H+ + NADH  (cytosol)
   Genes: 1328331.3.332.peg

17. L-Threonine Deaminase, EC 4.3.1.19
   L-threonine -> 2-Oxobutanoate + Ammonium  (cytosol)
   Genes: 1328331.3.1572_3.peg or 1328331.3.4564_2.peg

18. O-carbamoyl-L-serine ammonia-lyase (decarboxylating; pyruvate-forming)
   H2O + H+ + O-Carbamoyl-L-serine <-> CO2 + 2 Ammonium + Pyruvate  (cytosol)
   Genes: WP_001543035.1 or WP_000626384.1 or WP_000624274.1

19. Phosphoserine Transaminase, EC 2.6.1.52
   3-phosphonatooxypyruvate(3-) + L-glutamate -> 2-Oxoglutarate + O-Phospho-L-serine  (cytosol)
   Genes: 1328331.3.2569_2.peg

20. Phosphoserine Phosphatase (L-Serine), EC 3.1.3.3
   H2O + O-Phospho-L-serine -> phosphate + L-serine  (cytosol)
   Genes: 1328331.3.1043_4.peg or 1328331.3.3145_4.peg or 1328331.3.3146_4.peg

21. d_Serine deaminase, EC 4.3.1.18
   D-serine -> Ammonium + Pyruvate  (cytosol)
   Genes: WP_000427988.1 or L095_RS0104665

Subsystem: Glycine, serine, alanine, and threonine metabolism